Path2Models BMID000000141577: beta-Alanine metabolism
Organism: Bordetella bronchiseptica (strain ATCC BAA-588 / NCTC 13252 / RB50)
16 reactions and 38 genes.
The model assigns no subsystems; reactions are grouped by the KEGG pathway of their KEGG reaction, so a group may be only a fragment of its pathway. Arrows are two-way because the pipeline did not curate directions.

1. Propanoyl-CoA:(acceptor) 2,3-oxidoreductase (MNXR55842_i), EC 1.3.8.7, 1.3.99.3
   H(+) + propionyl-CoA(4-) + FAD <-> H(+) + FADH2 + acryloyl-CoA(4-)  (intracellular)
   Genes: BB0581 or BB0591 or BB0619 or BB3131 or BB4414 or BB4702

2. 3-Hydroxypropionyl-CoA hydro-lyase (MNXR4458_i), EC 4.2.1.116, 4.2.1.17
   H2O + acryloyl-CoA(4-) <-> 3-hydroxypropanoyl-CoA(4-)  (intracellular)
   Genes: BB0763 or BB1124 or BB1794 or BB4589 or BB4614 or MetaCyc_BB4704_MONOMER

3. R03158 (MNXR160_i), EC 3.1.2.4
   H(+) + CoA + 3-hydroxypropanoate <-> 3-hydroxypropanoyl-CoA(4-) + H2O  (intracellular)
   Genes: BB4701

4. malonyl-CoA carboxy-lyase (acetyl-CoA-forming) (MNXR3439_i), EC 4.1.1.9
   H(+) + malonyl-CoA(5-) <-> CO(2) + acetyl-CoA(4-)  (intracellular)
   Genes: BB3361

5. 3-Oxopropanoate:NAD+ oxidoreductase (decarboxylating, CoA-acetylating) (MNXR3607_i), EC 1.2.1.-, 1.2.1.18, 1.2.1.27
   CoA + 3-oxopropanoate + NAD(+) <-> NADH(2-) + CO(2) + acetyl-CoA(4-)  (intracellular)
   Genes: BB0868 or BB2936 or BB3732

6. 3-Oxopropanoate:NADP+ oxidoreductase (decarboxylating, CoA-acetylating) (MNXR5704_i), EC 1.2.1.-, 1.2.1.18
   CO(2) + acetyl-CoA(4-) + NADPH <-> CoA + 3-oxopropanoate + NADP(+)  (intracellular)
   Genes: BB0868 or BB2936 or BB3732

7. L-Alanine:3-oxopropanoate aminotransferase (MNXR738_i), EC 2.6.1.18
   3-oxopropanoate + L-alanine zwitterion <-> beta-alanine zwitterion + pyruvate  (intracellular)
   Genes: BB0869 or BB1807 or BB1880 or MetaCyc_BB0869_MONOMER

8. N-Carbamoyl-beta-alanine amidohydrolase (MNXR5290_i), EC 3.5.1.6
   2 H(+) + H2O + N-carbamoyl-beta-alaninate <-> CO(2) + beta-alanine zwitterion + NH4(+)  (intracellular)
   Genes: BB1877 or BB2648

9. beta-alanine:2-oxoglutarate aminotransferase (MNXR32735_i), EC 2.6.1.19, 2.6.1.55
   3-oxopropanoate + L-glutamate <-> beta-alanine zwitterion + 2-oxoglutarate  (intracellular)
   Genes: BB1807 or BB1880 or BB0869 or MetaCyc_BB1807_MONOMER

10. (R)-Pantoate:beta-alanine ligase (AMP-forming) (MNXR4088_i), EC 6.3.2.1
   H(+) + diphosphate(3-) + AMP + (R)-pantothenate <-> beta-alanine zwitterion + ATP + (R)-pantoate  (intracellular)
   Genes: BB4438 or MetaCyc_BB4438_MONOMER

11. L-aspartate 1-carboxy-lyase (beta-alanine-forming) (MNXR855_i), EC 4.1.1.11, 4.1.1.15
   H(+) + L-aspartate(1-) <-> CO(2) + beta-alanine zwitterion  (intracellular)
   Genes: BB2658 or BB3211 or MetaCyc_BB3211_MONOMER

12. 3-aminopropanal:NAD+ oxidoreductase (MNXR938_i), EC 1.2.1.-, 1.2.1.19, 1.2.1.3, 1.2.1.5, 1.2.1.8
   H2O + 3-ammoniopropanal + NAD(+) <-> 2 H(+) + NADH(2-) + beta-alanine zwitterion  (intracellular)
   Genes: BB0651 or BB0677 or BB0744 or BB1563 or BB2388 or BB4643 or BB4965

13. 4-aminobutanal:NAD+ 1-oxidoreductase (MNXR337_i), EC 1.2.1.-, 1.2.1.19, 1.2.1.3
   H2O + 4-ammoniobutanal + NAD(+) <-> 2 H(+) + NADH(2-) + 4-aminobutanoate  (intracellular)
   Genes: BB0651 or BB0677 or BB0744 or BB1563 or BB2388 or BB4643 or BB4965

14. 3-hydroxypropanoate:NAD+ oxidoreductase (MNXR161_i), EC 1.1.1.59
   H(+) + NADH(2-) + 3-oxopropanoate <-> NAD(+) + 3-hydroxypropanoate  (intracellular)
   Genes: MetaCyc_BB0111_MONOMER

15. 5,6-Dihydrouracil:NADP+ oxidoreductase (MNXR1810_i), EC 1.3.1.1, 1.3.1.2
   H(+) + uracil + NADPH <-> NADP(+) + 5,6-dihydrouracil  (intracellular)

16. 5,6-Dihydrouracil amidohydrolase (MNXR1580_i), EC 3.5.2.2
   H2O + 5,6-dihydrouracil <-> H(+) + N-carbamoyl-beta-alaninate  (intracellular)
   Genes: MetaCyc_BB3572_MONOMER